# Thiamine metabolism - Listeria monocytogenes Finland 1998
KEGG pathway lms00730
Organism: Listeria monocytogenes Finland 1998 (Prokaryotes > Bacteria > Bacilli > Listeria)
Derived from the reference map by orthology, which does not show that the pathway is active here.
Class: Metabolism > Metabolism of cofactors and vitamins

[Thiamine salvage pathway, HMP/HET => TMP (module M00899, complete in this genome)]
Step 1: 5-(2-Hydroxyethyl)-4-methylthiazole => 4-Methyl-5-(2-phosphooxyethyl)thiazole. ATP + 5-(2-Hydroxyethyl)-4-methylthiazole <=> ADP + 4-Methyl-5-(2-phosphooxyethyl)thiazole (R04448, EC 2.7.1.50). Catalysed by hydroxyethylthiazole kinase: LMLG_0734.
Step 2: New starting compound: 4-Amino-5-hydroxymethyl-2-methylpyrimidine => 4-Amino-2-methyl-5-(phosphooxymethyl)pyrimidine. ATP + 4-Amino-5-hydroxymethyl-2-methylpyrimidine <=> ADP + 4-Amino-2-methyl-5-(phosphooxymethyl)pyrimidine (R03471, EC 2.7.1.49). Catalysed by hydroxymethylpyrimidine/phosphomethylpyrimidine kinase: LMLG_0733.
Step 3: 4-Amino-2-methyl-5-(phosphooxymethyl)pyrimidine => 4-Amino-5-hydroxymethyl-2-methylpyrimidine diphosphate. ATP + 4-Amino-2-methyl-5-(phosphooxymethyl)pyrimidine <=> ADP + 4-Amino-5-hydroxymethyl-2-methylpyrimidine diphosphate (R04509, EC 2.7.4.7). Catalysed by hydroxymethylpyrimidine/phosphomethylpyrimidine kinase: LMLG_0733.
Step 4: 4-Amino-5-hydroxymethyl-2-methylpyrimidine diphosphate + 4-Methyl-5-(2-phosphooxyethyl)thiazole => Thiamin monophosphate. 4-Amino-5-hydroxymethyl-2-methylpyrimidine diphosphate + 4-Methyl-5-(2-phosphooxyethyl)thiazole <=> Diphosphate + Thiamin monophosphate (R03223, EC 2.5.1.3). Catalysed by thiamine-phosphate pyrophosphorylase: LMLG_0732.

[Further reactions]
* Adenylyl-[sulfur-carrier protein] => Thiocarboxy-[sulfur-carrier protein]. [Enzyme]-S-sulfanylcysteine + Adenylyl-[sulfur-carrier protein] + Reduced acceptor <=> AMP + Thiocarboxy-[sulfur-carrier protein] + [Enzyme]-cysteine + Acceptor (R07461, EC 2.8.1.4). Catalysed by tRNA uracil 4-sulfurtransferase: LMLG_1112.
* 4-Amino-5-hydroxymethyl-2-methylpyrimidine diphosphate + 2-(2-Carboxy-4-methylthiazol-5-yl)ethyl phosphate => Thiamin monophosphate. 4-Amino-5-hydroxymethyl-2-methylpyrimidine diphosphate + 2-(2-Carboxy-4-methylthiazol-5-yl)ethyl phosphate <=> Thiamin monophosphate + Diphosphate + CO2 (R10712, EC 2.5.1.3). Catalysed by thiamine-phosphate pyrophosphorylase: LMLG_0732.
* Thiamin monophosphate => Thiamine. Thiamin monophosphate + H2O <=> Thiamine + Orthophosphate (R02135, EC 3.1.3.100). Catalysed by ribosome biogenesis GTPase / thiamine phosphate phosphatase: LMLG_1915, LMLG_2062.
* Thiamine => Thiamin diphosphate. ATP + Thiamine <=> AMP + Thiamin diphosphate (R00619, EC 2.7.6.2). Catalysed by thiamine pyrophosphokinase: LMLG_2060.
* Thiamin diphosphate => Thiamin monophosphate. Thiamin diphosphate + H2O <=> Thiamin monophosphate + Orthophosphate (R00615, EC 3.6.1.-). Catalysed by ribosome biogenesis GTPase / thiamine phosphate phosphatase: LMLG_1915, LMLG_2062.
* Thiamin diphosphate => Thiamin triphosphate. Thiamin diphosphate + ADP <=> Thiamin triphosphate + AMP (R11319, EC 2.7.4.3). Catalysed by adenylate kinase: LMLG_1230.
* Thiamine => 4-Amino-5-hydroxymethyl-2-methylpyrimidine + 5-(2-Hydroxyethyl)-4-methylthiazole. Thiamine + H2O <=> 4-Amino-5-hydroxymethyl-2-methylpyrimidine + 5-(2-Hydroxyethyl)-4-methylthiazole + H+ (R02133, EC 3.5.99.2). Catalysed by thiaminase (transcriptional activator TenA): LMLG_0735.
* 4-Amino-5-aminomethyl-2-methylpyrimidine => 4-Amino-5-hydroxymethyl-2-methylpyrimidine. 4-Amino-5-aminomethyl-2-methylpyrimidine + H2O <=> 4-Amino-5-hydroxymethyl-2-methylpyrimidine + Ammonia (R09993, EC 3.5.99.2). Catalysed by thiaminase (transcriptional activator TenA): LMLG_0735.
* D-Glyceraldehyde 3-phosphate + Pyruvate => 1-Deoxy-D-xylulose 5-phosphate. Pyruvate + D-Glyceraldehyde 3-phosphate <=> 1-Deoxy-D-xylulose 5-phosphate + CO2 (R05636, EC 2.2.1.7). Catalysed by 1-deoxy-D-xylulose-5-phosphate synthase: LMLG_1950.
* [Enzyme]-cysteine + L-Cysteine => [Enzyme]-S-sulfanylcysteine. [Enzyme]-cysteine + L-Cysteine <=> [Enzyme]-S-sulfanylcysteine + L-Alanine (R07460, EC 2.8.1.7). Catalysed by cysteine desulfurase: LMLG_0409, LMLG_1113, LMLG_2734.

[Compounds on the reference map, across all species]
NAD+; Pyridoxal phosphate; Pyruvate; Glycine; Thiamin diphosphate; L-Tyrosine; L-Cysteine; D-Glyceraldehyde 3-phosphate; Thiamine; Thiamin monophosphate; 4-Amino-5-hydroxymethyl-2-methylpyrimidine; Thiamine acetic acid; Thiamin triphosphate; Aminoimidazole ribotide; 5-(2-Hydroxyethyl)-4-methylthiazole; 4-Methyl-5-(2-phosphooxyethyl)thiazole; 4-Amino-2-methyl-5-(phosphooxymethyl)pyrimidine; 4-Amino-5-hydroxymethyl-2-methylpyrimidine diphosphate; Thiamine aldehyde; 1-Deoxy-D-xylulose 5-phosphate; Iminoglycine; Sulfur-carrier protein; [Enzyme]-cysteine; [Enzyme]-S-sulfanylcysteine; Adenylyl-[sulfur-carrier protein]; Thiocarboxy-[sulfur-carrier protein]; N-Formyl-4-amino-5-aminomethyl-2-methylpyrimidine; 2-[(2R,5Z)-2-Carboxy-4-methylthiazol-5(2H)-ylidene]ethyl phosphate; 2-(2-Carboxy-4-methylthiazol-5-yl)ethyl phosphate; 4-Amino-5-aminomethyl-2-methylpyrimidine; ADP-5-ethyl-4-methylthiazole-2-carboxylate

[Modules complete in this genome]
* Thiamine salvage pathway, HMP/HET => TMP (M00899)

[Related pathways]
* Glycolysis / Gluconeogenesis; Purine metabolism; Glycine, serine and threonine metabolism; Cysteine and methionine metabolism; Phenylalanine, tyrosine and tryptophan biosynthesis; Vitamin B6 metabolism
